940296.3 (emmamglass/PATHGENN): Aminobenzoate degradation
Organism: Neisseria gonorrhoeae TCDC-NG08107
4 reactions and 4 genes.
The model file names no subsystems; reactions are grouped by the subsystem or pathway that their identifiers have in BiGG, VMH, KEGG or MetaCyc, so a group may be only a fragment of its pathway.
The model names genes by KEGG entries, such as pse:NH8B_1273. These are probably homologs, not this organism's own genes.

- Cyanobenzene + 2 H2O <=> Benzoate + NH3 in the cytosol. Nitrile aminohydrolase (EC 3.5.5.1), encoded by pse:NH8B_1273.
- Vanillin + H2O + NAD <=> Vanillate + NADH + 2 H+ in the cytosol. vanillin:NAD oxidoreductase (EC 1.2.1.67), encoded by pstg:E8M01_18255.
- 4-Hydroxybenzoate + H+ => Phenol + CO2 in the cytosol. 4-Hydroxybenzoate Carboxy-Lyase (Phenol-Forming) (EC 4.1.1.61), encoded by ngk:NGK_2616.
- Benzamide + H2O => NH3 + Benzoate in the cytosol. Acylamide aminohydrolase (EC 3.5.1.4), encoded by vei:Veis_0353.

Genes: pse:NH8B_1273, pstg:E8M01_18255, ngk:NGK_2616, vei:Veis_0353